One subsystem of DP (cumbof/muODE), a genome-scale metabolic model of an organism or community that the file does not name: 3 reactions and 4 genes.

- H+ + Malonyl-CoA -> CO2 + Acetyl-CoA in the cytosol. malonyl-CoA carboxy-lyase (acetyl-CoA-forming) (EC 4.1.1.9), encoded by DS996351_1_159 or DS996354_1_40 or DS996359_1_150 or DS996359_1_69.
- Methylmalonyl-CoA -> CO2 + Propionyl-CoA in the cytosol. Methylmalonyl-CoA carboxy-lyase (EC 4.1.1.9), encoded by DS996351_1_159 or DS996354_1_40 or DS996359_1_150 or DS996359_1_69.
- H+ + L-methylmalonyl-CoA -> CO2 + Propionyl-CoA in the cytosol. methylmalonyl-CoA carboxy-lyase (EC 4.1.1.9), encoded by DS996351_1_159 or DS996354_1_40 or DS996359_1_150 or DS996359_1_69.

Subsystem: tetracenomycin C biosynthesis